A KEGG organism pathway
Organism: Shigella flexneri 301 (serotype 2a) (Prokaryotes > Bacteria > Enterobacteria > Shigella) (part 1 of 2)
Projected from a reference pathway through KEGG orthologs, so not all of it need apply to this organism.

[Reaction sequence 1]
1. L-Glutamate => L-Glutamyl-tRNA(Glu). tRNA(Glu) + L-Glutamate + ATP <=> L-Glutamyl-tRNA(Glu) + Diphosphate + AMP (R05578, EC 6.1.1.17). Catalysed by glutamyl-tRNA synthetase: gltX (SF2462).
2. L-Glutamyl-tRNA(Glu) => (S)-4-Amino-5-oxopentanoate. L-Glutamyl-tRNA(Glu) + NADPH + H+ <=> (S)-4-Amino-5-oxopentanoate + tRNA(Glu) + NADP+ (R04109, EC 1.2.1.70). Catalysed by glutamyl-tRNA reductase: hemA (SF1213).
3. (S)-4-Amino-5-oxopentanoate => 5-Aminolevulinate. 5-Aminolevulinate <=> (S)-4-Amino-5-oxopentanoate (R02272, EC 5.4.3.8). Catalysed by glutamate-1-semialdehyde 2,1-aminomutase: hemL (SF0146).
4. 5-Aminolevulinate => Porphobilinogen. 2 5-Aminolevulinate <=> Porphobilinogen + 2 H2O (R00036, EC 4.2.1.24). Catalysed by porphobilinogen synthase: hemB (SF0249).
5. Porphobilinogen => Hydroxymethylbilane. 4 Porphobilinogen + H2O <=> Hydroxymethylbilane + 4 Ammonia (R00084, EC 2.5.1.61). Catalysed by hydroxymethylbilane synthase: hemC (SF3877).
6. Hydroxymethylbilane => Uroporphyrinogen III. Hydroxymethylbilane <=> Uroporphyrinogen III + H2O (R03165, EC 4.2.1.75). Catalysed by uroporphyrinogen-III synthase: hemD (SF3876).
7. Uroporphyrinogen III => Coproporphyrinogen III. Uroporphyrinogen III <=> Coproporphyrinogen III + 4 CO2 (R03197, EC 4.1.1.37). Catalysed by uroporphyrinogen decarboxylase: hemE (SF4069).
8. Coproporphyrinogen III => Protoporphyrinogen IX. Coproporphyrinogen III + Oxygen <=> Protoporphyrinogen IX + 2 CO2 + 2 H2O (R03220, EC 1.3.3.3). Catalysed by coproporphyrinogen III oxidase: hemF (SF2489). Alternatively: Coproporphyrinogen III + 2 S-Adenosyl-L-methionine <=> Protoporphyrinogen IX + 2 CO2 + 2 L-Methionine + 2 5'-Deoxyadenosine (R06895, EC 1.3.98.3). Catalysed by oxygen-independent coproporphyrinogen III oxidase: hemN (SF3937).
9. Protoporphyrinogen IX => Protoporphyrin. Protoporphyrinogen IX + 3 Quinone <=> Protoporphyrin + 3 Hydroquinone (R09489, EC 1.3.5.3). Catalysed by menaquinone-dependent protoporphyrinogen oxidase: hemG (SF3926).
10. Protoporphyrin => Heme. Protoporphyrin + Fe2+ <=> Heme + 2 H+ (R00310, EC 4.98.1.1). Catalysed by protoporphyrin/coproporphyrin ferrochelatase: hemH (SF0420).

[Reaction sequence 2]
1. Malonyl-[acyl-carrier protein] => Malonyl-[acp] methyl ester. S-Adenosyl-L-methionine + Malonyl-[acyl-carrier protein] <=> S-Adenosyl-L-homocysteine + Malonyl-[acp] methyl ester (R09543, EC 2.1.1.197). Catalysed by malonyl-CoA O-methyltransferase: bioC (SF0727).
2. Malonyl-[acp] methyl ester => 3-Ketoglutaryl-[acp] methyl ester. Malonyl-[acp] methyl ester + Malonyl-[acyl-carrier protein] <=> 3-Ketoglutaryl-[acp] methyl ester + CO2 + Acyl-carrier protein (R10115, EC 2.3.1.179, 2.3.1.41). Catalysed by 3-oxoacyl-[acyl-carrier-protein] synthase I: fabB (SF2399); 3-oxoacyl-[acyl-carrier-protein] synthase II: fabF (SF1099).
3. 3-Ketoglutaryl-[acp] methyl ester => 3-Hydroxyglutaryl-[acp] methyl ester. 3-Ketoglutaryl-[acp] methyl ester + NADPH + H+ <=> 3-Hydroxyglutaryl-[acp] methyl ester + NADP+ (R10116, EC 1.1.1.100). Catalysed by 3-oxoacyl-[acyl-carrier protein] reductase: fabG (SF1097).
4. 3-Hydroxyglutaryl-[acp] methyl ester => Enoylglutaryl-[acp] methyl ester. 3-Hydroxyglutaryl-[acp] methyl ester <=> Enoylglutaryl-[acp] methyl ester + H2O (R10117, EC 4.2.1.59). Catalysed by 3-hydroxyacyl-[acyl-carrier-protein] dehydratase: fabZ (SF0170).
5. Enoylglutaryl-[acp] methyl ester => Glutaryl-[acp] methyl ester. Enoylglutaryl-[acp] methyl ester + NADPH + H+ <=> Glutaryl-[acp] methyl ester + NADP+ (R10118, EC 1.3.1.10). Catalysed by enoyl-[acyl-carrier protein] reductase I: fabI (SF1293).
6. Glutaryl-[acp] methyl ester => 3-Ketopimeloyl-[acp] methyl ester. Glutaryl-[acp] methyl ester + Malonyl-[acyl-carrier protein] <=> 3-Ketopimeloyl-[acp] methyl ester + CO2 + Acyl-carrier protein (R10119, EC 2.3.1.179, 2.3.1.41). Catalysed by 3-oxoacyl-[acyl-carrier-protein] synthase I: fabB; 3-oxoacyl-[acyl-carrier-protein] synthase II: fabF.
7. 3-Ketopimeloyl-[acp] methyl ester => 3-Hydroxypimeloyl-[acp] methyl ester. 3-Ketopimeloyl-[acp] methyl ester + NADPH + H+ <=> 3-Hydroxypimeloyl-[acp] methyl ester + NADP+ (R10120, EC 1.1.1.100). Catalysed by 3-oxoacyl-[acyl-carrier protein] reductase: fabG.
8. 3-Hydroxypimeloyl-[acp] methyl ester => Enoylpimeloyl-[acp] methyl ester. 3-Hydroxypimeloyl-[acp] methyl ester <=> Enoylpimeloyl-[acp] methyl ester + H2O (R10121, EC 4.2.1.59). Catalysed by 3-hydroxyacyl-[acyl-carrier-protein] dehydratase: fabZ.
9. Enoylpimeloyl-[acp] methyl ester => Pimeloyl-[acyl-carrier protein] methyl ester. Enoylpimeloyl-[acp] methyl ester + NADPH + H+ <=> Pimeloyl-[acyl-carrier protein] methyl ester + NADP+ (R10122, EC 1.3.1.10). Catalysed by enoyl-[acyl-carrier protein] reductase I: fabI.
10. Pimeloyl-[acyl-carrier protein] methyl ester => Pimeloyl-[acyl-carrier protein]. Pimeloyl-[acyl-carrier protein] methyl ester + H2O <=> Pimeloyl-[acyl-carrier protein] + Methanol (R09725, EC 3.1.1.85). Catalysed by pimeloyl-[acyl-carrier protein] methyl ester esterase: bioH (SF3435).

[Reaction sequence 3]
1. GTP => 2,5-Diamino-6-(5-phospho-D-ribosylamino)pyrimidin-4(3H)-one. GTP + 4 H2O <=> Formate + 2,5-Diamino-6-(5-phospho-D-ribosylamino)pyrimidin-4(3H)-one + 2 Orthophosphate (R00425, EC 3.5.4.25). Catalysed by GTP cyclohydrolase II: ribA (SF1281).
2. 2,5-Diamino-6-(5-phospho-D-ribosylamino)pyrimidin-4(3H)-one => 5-Amino-6-(5'-phosphoribosylamino)uracil. 2,5-Diamino-6-(5-phospho-D-ribosylamino)pyrimidin-4(3H)-one + H2O <=> 5-Amino-6-(5'-phosphoribosylamino)uracil + Ammonia (R03459, EC 3.5.4.26). Catalysed by diaminohydroxyphosphoribosylaminopyrimidine deaminase / 5-amino-6-(5-phosphoribosylamino)uracil reductase: ribD (SF0351).
3. 5-Amino-6-(5'-phosphoribosylamino)uracil => 5-Amino-6-(5'-phospho-D-ribitylamino)uracil. 5-Amino-6-(5'-phospho-D-ribitylamino)uracil + NADP+ <=> 5-Amino-6-(5'-phosphoribosylamino)uracil + NADPH + H+ (R03458, EC 1.1.1.193). Catalysed by diaminohydroxyphosphoribosylaminopyrimidine deaminase / 5-amino-6-(5-phosphoribosylamino)uracil reductase: ribD.
4. 5-Amino-6-(5'-phospho-D-ribitylamino)uracil => 5-Amino-6-(1-D-ribitylamino)uracil. 5-Amino-6-(5'-phospho-D-ribitylamino)uracil + H2O <=> 5-Amino-6-(1-D-ribitylamino)uracil + Orthophosphate (R07280, EC 3.1.3.104). Catalysed by FMN hydrolase / 5-amino-6-(5-phospho-D-ribitylamino)uracil phosphatase: SF0797; FMN hydrolase / 5-amino-6-(5-phospho-D-ribitylamino)uracil phosphatase: yigB (SF3890).
5. New starting compound: D-Ribulose 5-phosphate => L-3,4-Dihydroxybutan-2-one 4-phosphate. D-Ribulose 5-phosphate <=> L-3,4-Dihydroxybutan-2-one 4-phosphate + Formate (R07281, EC 4.1.99.12). Catalysed by 3,4-dihydroxy 2-butanone 4-phosphate synthase: ribB (SF3081).
6. 5-Amino-6-(1-D-ribitylamino)uracil + L-3,4-Dihydroxybutan-2-one 4-phosphate => 6,7-Dimethyl-8-(D-ribityl)lumazine. 5-Amino-6-(1-D-ribitylamino)uracil + L-3,4-Dihydroxybutan-2-one 4-phosphate <=> 6,7-Dimethyl-8-(D-ribityl)lumazine + 2 H2O + Orthophosphate (R04457, EC 2.5.1.78). Catalysed by 6,7-dimethyl-8-ribityllumazine synthase: ribH (SF0352).
7. 6,7-Dimethyl-8-(D-ribityl)lumazine => Riboflavin. 2 6,7-Dimethyl-8-(D-ribityl)lumazine <=> Riboflavin + 5-Amino-6-(1-D-ribitylamino)uracil (R00066, EC 2.5.1.9). Catalysed by riboflavin synthase: ribE (SF1690).
8. Riboflavin => FMN. ATP + Riboflavin <=> ADP + FMN (R00549, EC 2.7.1.26). Catalysed by riboflavin kinase / FMN adenylyltransferase: ribF (SF0021).
9. FMN => FAD. ATP + FMN <=> Diphosphate + FAD (R00161, EC 2.7.7.2). Catalysed by riboflavin kinase / FMN adenylyltransferase: ribF.

[Reaction sequence 4]
1. Chorismate <=> Isochorismate (R01717, EC 5.4.4.2). Catalysed by menaquinone-specific isochorismate synthase: menF (SF2344).
2. Isochorismate => 2-Succinyl-5-enolpyruvyl-6-hydroxy-3-cyclohexene-1-carboxylate. Isochorismate + 2-Oxoglutarate <=> 2-Succinyl-5-enolpyruvyl-6-hydroxy-3-cyclohexene-1-carboxylate + CO2 (R08165, EC 2.2.1.9). Catalysed by 2-succinyl-5-enolpyruvyl-6-hydroxy-3-cyclohexene-1-carboxylate synthase: menD (SF2343).
3. 2-Succinyl-5-enolpyruvyl-6-hydroxy-3-cyclohexene-1-carboxylate => (1R,6R)-6-Hydroxy-2-succinylcyclohexa-2,4-diene-1-carboxylate. 2-Succinyl-5-enolpyruvyl-6-hydroxy-3-cyclohexene-1-carboxylate <=> (1R,6R)-6-Hydroxy-2-succinylcyclohexa-2,4-diene-1-carboxylate + Pyruvate (R08166, EC 4.2.99.20). Catalysed by 2-succinyl-6-hydroxy-2,4-cyclohexadiene-1-carboxylate synthase: yfbB (SF2342).
4. (1R,6R)-6-Hydroxy-2-succinylcyclohexa-2,4-diene-1-carboxylate => 2-Succinylbenzoate. 2-Succinylbenzoate + H2O <=> (1R,6R)-6-Hydroxy-2-succinylcyclohexa-2,4-diene-1-carboxylate (R04031, EC 4.2.1.113). Catalysed by o-succinylbenzoate synthase: menC (SF2340).
5. 2-Succinylbenzoate => 2-Succinylbenzoyl-CoA. ATP + 2-Succinylbenzoate + CoA <=> AMP + Diphosphate + 2-Succinylbenzoyl-CoA (R04030, EC 6.2.1.26). Catalysed by o-succinylbenzoate---CoA ligase: menE (SF2339).
6. 2-Succinylbenzoyl-CoA => 1,4-Dihydroxy-2-naphthoyl-CoA. 2-Succinylbenzoyl-CoA <=> 1,4-Dihydroxy-2-naphthoyl-CoA + H2O (R07263, EC 4.1.3.36). Catalysed by naphthoate synthase: menB (SF2341).
7. 1,4-Dihydroxy-2-naphthoyl-CoA => 1,4-Dihydroxy-2-naphthoate. 1,4-Dihydroxy-2-naphthoyl-CoA + H2O <=> 1,4-Dihydroxy-2-naphthoate + CoA (R07262, EC 3.1.2.28). Catalysed by 1,4-dihydroxy-2-naphthoyl-CoA hydrolase: SF1716.
8. 1,4-Dihydroxy-2-naphthoate + all-trans-Polyprenyl diphosphate => Demethylmenaquinol. all-trans-Polyprenyl diphosphate + 1,4-Dihydroxy-2-naphthoate <=> Demethylmenaquinol + Diphosphate + CO2 (R10757, EC 2.5.1.74). Catalysed by 1,4-dihydroxy-2-naphthoate polyprenyltransferase: menA (SF4008).
9. Demethylmenaquinol => Menaquinol. Demethylmenaquinol + S-Adenosyl-L-methionine <=> Menaquinol + S-Adenosyl-L-homocysteine (R09736, EC 2.1.1.163). Catalysed by demethylmenaquinone methyltransferase / 2-methoxy-6-polyprenyl-1,4-benzoquinol methylase: ubiE (SF3911).

[Reaction sequence 5]
1. Chorismate <=> 4-Hydroxybenzoate. 4-Hydroxybenzoate + Pyruvate <=> Chorismate (R01302, EC 4.1.3.40). Catalysed by chorismate lyase: ubiC (SF4166).
2. 4-Hydroxybenzoate + all-trans-Polyprenyl diphosphate => 4-Hydroxy-3-polyprenylbenzoate. all-trans-Polyprenyl diphosphate + 4-Hydroxybenzoate <=> 4-Hydroxy-3-polyprenylbenzoate + Diphosphate (R05000, EC 2.5.1.39). Catalysed by 4-hydroxybenzoate polyprenyltransferase: ubiA (SF4165).
3. 4-Hydroxy-3-polyprenylbenzoate => 2-Polyprenylphenol. 2-Polyprenylphenol + CO2 <=> 4-Hydroxy-3-polyprenylbenzoate (R04985, EC 4.1.1.98). Catalysed by 4-hydroxy-3-polyprenylbenzoate decarboxylase: yigC (SF3919); flavin prenyltransferase: ubiX (SF2387), padI (SF2762).
4. 2-Polyprenylphenol => 2-Polyprenyl-6-hydroxyphenol. 2-Polyprenylphenol + NADPH + H+ + Oxygen <=> 2-Polyprenyl-6-hydroxyphenol + NADP+ + H2O (R08768, EC 1.14.13.240). Catalysed by 2-polyprenylphenol 6-hydroxylase: visC (SF2892).
5. 2-Polyprenyl-6-hydroxyphenol => 2-Polyprenyl-6-methoxyphenol. 2-Polyprenyl-6-hydroxyphenol + S-Adenosyl-L-methionine <=> 2-Polyprenyl-6-methoxyphenol + S-Adenosyl-L-homocysteine (R08769, EC 2.1.1.222). Catalysed by 2-polyprenyl-6-hydroxyphenyl methylase / 3-demethylubiquinone-9 3-methyltransferase: ubiG (SF2312).
6. 2-Polyprenyl-6-methoxyphenol => 2-Methoxy-6-all-trans-polyprenyl-1,4-benzoquinol. 2-Polyprenyl-6-methoxyphenol + Oxygen <=> 2-Methoxy-6-all-trans-polyprenyl-1,4-benzoquinol + H2O (R12658, EC 1.14.13.-). Catalysed by 2-octaprenyl-6-methoxyphenol hydroxylase: ubiH (SF2893).
7. 2-Methoxy-6-all-trans-polyprenyl-1,4-benzoquinol => 5-Methoxy-2-methyl-3-(all-trans-polyprenyl)benzene-1,4-diol. S-Adenosyl-L-methionine + 2-Methoxy-6-all-trans-polyprenyl-1,4-benzoquinol <=> S-Adenosyl-L-homocysteine + 5-Methoxy-2-methyl-3-(all-trans-polyprenyl)benzene-1,4-diol (R09737, EC 2.1.1.201). Catalysed by demethylmenaquinone methyltransferase / 2-methoxy-6-polyprenyl-1,4-benzoquinol methylase: ubiE.
8. 5-Methoxy-2-methyl-3-(all-trans-polyprenyl)benzene-1,4-diol => 3-Demethylubiquinol. 5-Methoxy-2-methyl-3-(all-trans-polyprenyl)benzene-1,4-diol + Reduced acceptor + Oxygen <=> 3-Demethylubiquinol + Acceptor + H2O (R12067, EC 1.14.99.60). Catalysed by 3-demethoxyubiquinol 3-hydroxylase: ubiF (SF0620).
9. 3-Demethylubiquinol => Ubiquinol. S-Adenosyl-L-methionine + 3-Demethylubiquinol <=> S-Adenosyl-L-homocysteine + Ubiquinol (R12657, EC 2.1.1.64). Catalysed by 2-polyprenyl-6-hydroxyphenyl methylase / 3-demethylubiquinone-9 3-methyltransferase: ubiG.

[Reaction sequence 6 (genes listed for only part of it)]
1. GTP => Formamidopyrimidine nucleoside triphosphate. GTP + H2O <=> Formamidopyrimidine nucleoside triphosphate (R00428, EC 3.5.4.16). Catalysed by GTP cyclohydrolase IA: folE (SF2238).
2. Formamidopyrimidine nucleoside triphosphate => 2,5-Diaminopyrimidine nucleoside triphosphate. Formamidopyrimidine nucleoside triphosphate + H2O <=> 2,5-Diaminopyrimidine nucleoside triphosphate + Formate (R05046, EC 3.5.4.16). Catalysed by GTP cyclohydrolase IA: folE.
3. 2,5-Diaminopyrimidine nucleoside triphosphate <=> 2,5-Diamino-6-(5'-triphosphoryl-3',4'-trihydroxy-2'-oxopentyl)-amino-4-oxopyrimidine (R05048, EC 3.5.4.16). Catalysed by GTP cyclohydrolase IA: folE.
4. 2,5-Diamino-6-(5'-triphosphoryl-3',4'-trihydroxy-2'-oxopentyl)-amino-4-oxopyrimidine => 7,8-Dihydroneopterin 3'-triphosphate. 7,8-Dihydroneopterin 3'-triphosphate + H2O <=> 2,5-Diamino-6-(5'-triphosphoryl-3',4'-trihydroxy-2'-oxopentyl)-amino-4-oxopyrimidine (R04639, EC 3.5.4.16). Catalysed by GTP cyclohydrolase IA: folE.
5. 7,8-Dihydroneopterin 3'-triphosphate => Dihydroneopterin phosphate. 7,8-Dihydroneopterin 3'-triphosphate + H2O <=> Dihydroneopterin phosphate + Diphosphate (R04638, EC 3.6.1.67). Catalysed by dihydroneopterin triphosphate diphosphatase: ntpA (SF1875).
6. Dihydroneopterin phosphate => 7,8-Dihydroneopterin. Reaction R04621. No gene is listed for this step.
Alternative to steps 5-6: 7,8-Dihydroneopterin 3'-triphosphate => 7,8-Dihydroneopterin. 7,8-Dihydroneopterin 3'-triphosphate + 3 H2O <=> 7,8-Dihydroneopterin + 3 Orthophosphate (R04620, EC 3.1.3.1). Catalysed by alkaline phosphatase: phoA (SF0230).
7. 7,8-Dihydroneopterin => 6-(Hydroxymethyl)-7,8-dihydropterin. 7,8-Dihydroneopterin <=> Glycolaldehyde + 6-(Hydroxymethyl)-7,8-dihydropterin (R03504, EC 4.1.2.25). Catalysed by 7,8-dihydroneopterin aldolase/epimerase/oxygenase: folB (SF3099).
8. 6-(Hydroxymethyl)-7,8-dihydropterin => 6-Hydroxymethyl-7,8-dihydropterin diphosphate. ATP + 6-(Hydroxymethyl)-7,8-dihydropterin <=> AMP + 6-Hydroxymethyl-7,8-dihydropterin diphosphate (R03503, EC 2.7.6.3). Catalysed by 2-amino-4-hydroxy-6-hydroxymethyldihydropteridine diphosphokinase: folK (SF0134).
9. From the product of step 7: 6-(Hydroxymethyl)-7,8-dihydropterin => Dihydropteroate. 6-(Hydroxymethyl)-7,8-dihydropterin + 4-Aminobenzoate <=> Dihydropteroate + H2O (R03066, EC 2.5.1.15). Catalysed by dihydropteroate synthase: folP (SF3217).
10. From the product of step 8: 6-Hydroxymethyl-7,8-dihydropterin diphosphate => Dihydropteroate. 6-Hydroxymethyl-7,8-dihydropterin diphosphate + 4-Aminobenzoate <=> Diphosphate + Dihydropteroate (R03067, EC 2.5.1.15). Catalysed by dihydropteroate synthase: folP.
11. Dihydropteroate => Dihydrofolate. ATP + Dihydropteroate + L-Glutamate <=> ADP + Orthophosphate + Dihydrofolate (R02237, EC 6.3.2.12, 6.3.2.17). Catalysed by dihydrofolate synthase / folylpolyglutamate synthase: folC (SF2391).
12. Dihydrofolate <=> Tetrahydrofolate. Tetrahydrofolate + NAD+ <=> Dihydrofolate + NADH + H+ (R00936, EC 1.5.1.3). Catalysed by dihydrofolate reductase: folA (SF0045). Alternatively: Tetrahydrofolate + NADP+ <=> Dihydrofolate + NADPH + H+ (R00939, EC 1.5.1.3). Catalysed by dihydrofolate reductase: folA.

[Reaction sequence 7]
1. L-Glutamyl-tRNA(Glu) => (S)-4-Amino-5-oxopentanoate. Reaction R04109 (hemA), as in step 2 of reaction sequence 1.
2. (S)-4-Amino-5-oxopentanoate => 5-Aminolevulinate. Reaction R02272 (hemL), as in step 3 of reaction sequence 1.
3. 5-Aminolevulinate => Porphobilinogen. Reaction R00036 (hemB), as in step 4 of reaction sequence 1.
4. Porphobilinogen => Hydroxymethylbilane. Reaction R00084 (hemC), as in step 5 of reaction sequence 1.
5. Hydroxymethylbilane => Uroporphyrinogen III. Reaction R03165 (hemD), as in step 6 of reaction sequence 1.
6. Uroporphyrinogen III => Precorrin 2. 2 S-Adenosyl-L-methionine + Uroporphyrinogen III <=> 2 S-Adenosyl-L-homocysteine + Precorrin 2 (R03194, EC 2.1.1.107). Catalysed by uroporphyrin-III C-methyltransferase / precorrin-2 dehydrogenase / sirohydrochlorin ferrochelatase: cysG (SF3387); uroporphyrin-III C-methyltransferase: hemX (SF3875).
7. Precorrin 2 => Sirohydrochlorin. Precorrin 2 + NAD+ <=> Sirohydrochlorin + NADH + H+ (R03947, EC 1.3.1.76). Catalysed by uroporphyrin-III C-methyltransferase / precorrin-2 dehydrogenase / sirohydrochlorin ferrochelatase: cysG.
8. Sirohydrochlorin => Siroheme. Siroheme + 2 H+ <=> Fe2+ + Sirohydrochlorin (R02864, EC 4.99.1.4). Catalysed by uroporphyrin-III C-methyltransferase / precorrin-2 dehydrogenase / sirohydrochlorin ferrochelatase: cysG.

[Reaction sequence 8]
1. Chorismate <=> 4-Hydroxybenzoate. Reaction R01302 (ubiC), as in step 1 of reaction sequence 5.
2. 4-Hydroxybenzoate + all-trans-Polyprenyl diphosphate => 4-Hydroxy-3-polyprenylbenzoate. Reaction R05000 (ubiA), as in step 2 of reaction sequence 5.
3. 4-Hydroxy-3-polyprenylbenzoate => 2-Polyprenylphenol. Reaction R04985 (yigC, ubiX, padI), as in step 3 of reaction sequence 5.
4. 2-Polyprenylphenol => 2-Polyprenyl-6-hydroxyphenol. 2-Polyprenylphenol + Prephenate + Acceptor <=> 2-Polyprenyl-6-hydroxyphenol + Phenylpyruvate + CO2 + Reduced acceptor (R13439, EC 1.97.1.15). Catalysed by 2-(all-trans-polyprenyl)phenol 6-hydroxylase (prephenate) UbiU: yhbU (SF3199); 2-(all-trans-polyprenyl)phenol 6-hydroxylase (prephenate) UbiV: yhbV (SF3200).
5. 2-Polyprenyl-6-hydroxyphenol => 2-Polyprenyl-6-methoxyphenol. Reaction R08769 (ubiG), as in step 5 of reaction sequence 5.
6. 2-Polyprenyl-6-methoxyphenol => 2-Methoxy-6-all-trans-polyprenyl-1,4-benzoquinol. 2-Polyprenyl-6-methoxyphenol + Prephenate + Acceptor <=> 2-Methoxy-6-all-trans-polyprenyl-1,4-benzoquinol + Phenylpyruvate + CO2 + Reduced acceptor (R13440, EC 1.97.1.15). Catalysed by 2-(all-trans-polyprenyl)phenol 6-hydroxylase (prephenate) UbiU: yhbU; 2-(all-trans-polyprenyl)phenol 6-hydroxylase (prephenate) UbiV: yhbV.
7. 2-Methoxy-6-all-trans-polyprenyl-1,4-benzoquinol => 5-Methoxy-2-methyl-3-(all-trans-polyprenyl)benzene-1,4-diol. Reaction R09737 (ubiE), as in step 7 of reaction sequence 5.
8. 5-Methoxy-2-methyl-3-(all-trans-polyprenyl)benzene-1,4-diol => 3-Demethylubiquinol. 5-Methoxy-2-methyl-3-(all-trans-polyprenyl)benzene-1,4-diol + Prephenate + Acceptor <=> 3-Demethylubiquinol + Phenylpyruvate + CO2 + Reduced acceptor (R13441, EC 1.97.1.15). Catalysed by 2-(all-trans-polyprenyl)phenol 6-hydroxylase (prephenate) UbiU: yhbU; 2-(all-trans-polyprenyl)phenol 6-hydroxylase (prephenate) UbiV: yhbV.
9. 3-Demethylubiquinol => Ubiquinol. Reaction R12657 (ubiG), as in step 9 of reaction sequence 5.

[Reaction sequence 9]
1. D-Erythrose 4-phosphate <=> 4-Phospho-D-erythronate. D-Erythrose 4-phosphate + NAD+ + H2O <=> 4-Phospho-D-erythronate + NADH + H+ (R01825, EC 1.2.1.72). Catalysed by D-erythrose 4-phosphate dehydrogenase: epd (SF2912).
2. 4-Phospho-D-erythronate <=> 2-Oxo-3-hydroxy-4-phosphobutanoate. 4-Phospho-D-erythronate + NAD+ <=> 2-Oxo-3-hydroxy-4-phosphobutanoate + NADH + H+ (R04210, EC 1.1.1.290). Catalysed by erythronate-4-phosphate dehydrogenase: pdxB (SF2396).
3. 2-Oxo-3-hydroxy-4-phosphobutanoate <=> O-Phospho-4-hydroxy-L-threonine. O-Phospho-4-hydroxy-L-threonine + 2-Oxoglutarate <=> 2-Oxo-3-hydroxy-4-phosphobutanoate + L-Glutamate (R05085, EC 2.6.1.52). Catalysed by phosphoserine aminotransferase: serC (SF0902).
4. O-Phospho-4-hydroxy-L-threonine => 2-Amino-3-oxo-4-phosphonooxybutyrate. O-Phospho-4-hydroxy-L-threonine + NAD+ <=> 2-Amino-3-oxo-4-phosphonooxybutyrate + NADH + H+ (R05681, EC 1.1.1.262). Catalysed by 4-hydroxythreonine-4-phosphate dehydrogenase: pdxA (SF0049).
5. 2-Amino-3-oxo-4-phosphonooxybutyrate => 3-Amino-2-oxopropyl phosphate. 2-Amino-3-oxo-4-phosphonooxybutyrate <=> 3-Amino-2-oxopropyl phosphate + CO2 (R07406, EC 1.1.1.262). Catalysed by 4-hydroxythreonine-4-phosphate dehydrogenase: pdxA.
6. 3-Amino-2-oxopropyl phosphate => Pyridoxine phosphate. 3-Amino-2-oxopropyl phosphate + 1-Deoxy-D-xylulose 5-phosphate <=> Pyridoxine phosphate + Orthophosphate + 2 H2O (R05838, EC 2.6.99.2). Catalysed by pyridoxine 5-phosphate synthase: pdxJ (SF2626).
7. Pyridoxine phosphate => Pyridoxal phosphate. Pyridoxine phosphate + Oxygen <=> Hydrogen peroxide + Pyridoxal phosphate (R00278, EC 1.4.3.5). Catalysed by pyridoxamine 5'-phosphate oxidase: pdxH (SF1663).

[Reaction sequence 10]
1. L-Glutamine => Carbamoyl phosphate. 2 ATP + L-Glutamine + HCO3- + H2O <=> 2 ADP + Orthophosphate + L-Glutamate + Carbamoyl phosphate (R00575, EC 6.3.5.5). Catalysed by carbamoyl-phosphate synthase large subunit: carB (SF0030); carbamoyl-phosphate synthase small subunit: carA (SF0029).
2. Carbamoyl phosphate => N-Carbamoyl-L-aspartate. Carbamoyl phosphate + L-Aspartate <=> Orthophosphate + N-Carbamoyl-L-aspartate (R01397, EC 2.1.3.2). Catalysed by aspartate carbamoyltransferase catalytic subunit: pyrB (SF4245); aspartate carbamoyltransferase regulatory subunit: pyrI (SF4246).
3. N-Carbamoyl-L-aspartate => (S)-Dihydroorotate. (S)-Dihydroorotate + H2O <=> N-Carbamoyl-L-aspartate (R01993, EC 3.5.2.3). Catalysed by dihydroorotase: pyrC (SF1068).
4. (S)-Dihydroorotate => Orotate. (S)-Dihydroorotate + Quinone <=> Orotate + Hydroquinone (R01868, EC 1.3.5.2). Catalysed by dihydroorotate dehydrogenase: pyrD (SF0946).

This pathway is Biosynthesis of cofactors - Shigella flexneri 301 (serotype 2a).
KEGG pathway sfl01240
Class: Pathway map
